AGORA2 Streptococcus pneumoniae PNI0153: Reactions with no subsystem
Organism: Streptococcus pneumoniae PNI0153
4 reactions and 5 genes.

- ADP [cytosol] + 4 proton [extracellular space] + hydrogenphosphate [cytosol] -> ATP [cytosol] + Water [cytosol] + 3 proton [cytosol]. ATP synthase (four protons for one ATP) (EC 3.6.3.14), encoded by PNI0153_RS06310 and PNI0153_RS06305 and unknown genes and PNI0153_RS06315 and unknown genes and PNI0153_RS06300 and PNI0153_RS06295.
- proton + Menaquinol 8 + Trimethylamine N-oxide -> Water + Menaquinone 8 + trimethylamine in the cytosol. Trimethylamine N-oxide reductase (menaquinol 8) (EC 1.6.6.9), no gene assigned.
- 0.0079397 10-Formyltetrahydrofolate + 0.0079397 2-Demethylmenaquinone 8 + 0.0079397 5-Methyltetrahydrofolate + 0.0079397 acyl carrier protein + 0.0018061 Peptidoglycan polymer (n subunits) + 0.0079397 Adenosylcobalamin + 0.0018061 Anteisoheptadecanoyllipoteichoic acid (n=24), linked, unsubstituted + 0.0018061 Anteisoheptadecanoyllipoteichoic acid (n=24), linked, N-acetyl-D-glucosamine + 0.0018061 Anteisoheptadecanoyllipoteichoic acid (n=24), linked, D-alanine substituted + 0.0018061 Anteisoheptadecanoyllipoteichoic acid (n=24), linked, glucose substituted + 0.26756 L-alanine + 0.0079397 S-Adenosyl-L-methionine + 0.1934 L-arginine + 0.14833 L-asparagine + 0.14833 L-aspartate + 41.2914 ATP + 0.0079397 calcium(2+) + 0.0079397 Chloride + 0.0085871 cardiolipin (tetraoctadecanoyl, n-C18:0) + 0.0085871 cardiolipin (14-methyl-hexadecanoyl, anteiso-C17) + 0.0085871 cardiolipin (15-methyl-hexadecanoyl, iso-C17) + 0.0079397 Coenzyme A + 0.0079397 Co2+ + 0.026124 CTP + 0.0079397 Cu2+ + 0.056954 L-cysteine + 0.016153 dATP + 0.010724 dCTP + 0.010724 dGTP + DNA replication + 0.016153 dTTP + 0.0079397 Flavin adenine dinucleotide oxidized + 0.0079397 Fe2+ + 0.0079397 Fe3+ + 0.261 L-glutamine + 0.261 L-glutamate + 0.40933 Glycine + 0.0018061 glycerol teichoic acid (n=45), linked, unsubstituted + 0.0018061 glycerol teichoic acid (n=45), linked, D-ala substituted + 0.0018061 glycerol teichoic acid (n=45), linked, glucose substituted + 0.0079397 Reduced glutathione + 0.042403 GTP + 41.257 proton + 0.081948 L-histidine + 0.0018061 Isoheptadecanoyllipoteichoic acid (n=24), linked, unsubstituted + 0.0018061 Isoheptadecanoyllipoteichoic acid (n=24), linked, N-acetyl-D-glucosamine + 0.0018061 Isoheptadecanoyllipoteichoic acid (n=24), linked, D-alanine substituted + 0.0018061 Isoheptadecanoyllipoteichoic acid (n=24), linked, glucose substituted + 0.27043 L-isoleucine + 0.0079397 potassium + 0.34746 L-leucine + 0.3237 L-lysine + 0.1135 L-methionine + 0.0079397 magnesium + 0.0079397 Mn2+ + 0.0079397 Menaquinone 8 + 0.0079397 Nicotinamide adenine dinucleotide + 0.0079397 Nicotinamide adenine dinucleotide phosphate + 0.0085871 phosphatidylethanolamine (dioctadecanoyl, n-C18:0) + 0.0085871 Phosphatidylethanolamine (14-methyl-hexadecanoyl, anteiso-C17) + 0.0085871 Phosphatidylethanolamine (15-methyl-hexadecanoyl, iso-C17) + 0.0085871 Phosphatidylglycerol (dioctadecanoyl, n-C18:0) + 0.0085871 Phosphatidylglycerol (14-methyl-hexadecanoyl, anteiso-C17) + 0.0085871 Phosphatidylglycerol (15-methyl-hexadecanoyl, iso-C17) + 0.17619 L-phenylalanine + 0.0079397 Protoheme + 0.16103 L-proline + Protein biosynthesis + 0.0079397 Putrescine + 0.0079397 Pyridoxal 5-phosphate + 0.0079397 Ubiquinone-8 + 0.0079397 Riboflavin + RNA transcription + 0.21675 L-serine + 0.0079397 Siroheme + 0.0079397 sulfate + 0.0079397 Spermidine + 0.0018061 Stearoyllipoteichoic acid (n=24), linked, unsubstituted + 0.0018061 Stearoyllipoteichoic acid (n=24), linked, N-acetyl-D-glucosamine + 0.0018061 Stearoyllipoteichoic acid (n=24), linked, D-alanine substituted + 0.0018061 Stearoyllipoteichoic acid (n=24), linked, glucose substituted + 0.0018061 minor teichoic acid (acetylgalactosamine glucose phosphate, n=30) + 0.0079397 5,6,7,8-Tetrahydrofolate + 0.0079397 Thiamine diphosphate + 0.18684 L-threonine + 0.054496 L-tryptophan + 0.11104 L-tyrosine + 0.0018061 Undecaprenyl diphosphate + 0.028225 UTP + 0.30772 L-valine + 0.0079397 Zinc -> 0.0072242 Peptidoglycan polymer (n-1 subunits) + 41.257 ADP + 0.0079397 apoprotein + Produced biomass + 0.0079397 Cobinamide + 0.0079397 5,6-Dimethylbenzimidazole + 45.354 Water + 41.2491 hydrogenphosphate + 0.1849 Diphosphate in the cytosol. bio1, no gene assigned.
- 2-Demethylmenaquinol 8 + proton + Trimethylamine N-oxide -> 2-Demethylmenaquinone 8 + Water + trimethylamine in the cytosol. Trimethylamine N-oxide reductase (demethylmenaquinol 8) (EC 1.6.6.9), no gene assigned.